AGORA2 Klebsiella oxytoca E718: Beta-alanine metabolism
Organism: Klebsiella oxytoca E718
4 reactions and 6 genes.
Reactions are grouped by the subsystem they have in other AGORA2 strains.

1. Aminobutyraldehyde Dehydrogenase, EC 1.2.1.-, 1.2.1.19, 1.2.1.3
   4-Aminobutanal + H2O + NAD+ → 4-Aminobutanoate + 2 H+ + NADH  (cytoplasm)
   Genes: A225_RS29200 or A225_RS30270 or A225_RS22120 or A225_RS13930 or A225_RS13910

2. 4-Aminobutyraldehyde:nad[c]+ oxidoreductase, EC 1.2.1.3
   4-Aminobutanal + H2O + NADP+ ⇌ 4-Aminobutanoate + 2 H+ + NADPH  (cytoplasm)
   Genes: A225_RS30270 or A225_RS22120 or A225_RS29200

3. Aspartate 1-Decarboxylase, EC 4.1.1.11, 4.1.1.15
   L-aspartate + H+ → beta-alanine + CO2  (cytoplasm)
   Genes: 1191061.3.931.peg

4. Beta-Aminopropion Aldehyde:NAD+ Oxidoreductase
   beta-Aminopropion aldehyde + H2O + NAD+ → beta-alanine + 2 H+ + NADH  (cytoplasm)
   Genes: A225_RS22120 or A225_RS30270 or A225_RS29200